Propanoate metabolism - Streptococcus mutans UA159 (serotype c)
KEGG pathway smu00640
Organism: Streptococcus mutans UA159 (serotype c) (Prokaryotes > Bacteria > Bacilli > Streptococcus)
Projected from a reference pathway through KEGG orthologs, so not all of it need apply to this organism.
Class: Metabolism > Carbohydrate metabolism

[Reactions]
- Oxaloacetate + Propanoyl-CoA <=> 2-Methylcitrate. 2-Methylcitrate + CoA <=> Propanoyl-CoA + Oxaloacetate + H2O (R00931, EC 2.3.3.5). Catalysed by 2-methylcitrate synthase: citZ (SMU_671).
- (Z)-But-2-ene-1,2,3-tricarboxylate <=> (2S,3R)-3-Hydroxybutane-1,2,3-tricarboxylate. (2S,3R)-3-Hydroxybutane-1,2,3-tricarboxylate <=> (Z)-But-2-ene-1,2,3-tricarboxylate + H2O (R04425, EC 4.2.1.99). Catalysed by aconitate hydratase A / 2-methylisocitrate dehydratase: citB (SMU_670).
- Propanoyl phosphate <=> Propanoyl-CoA. Propanoyl-CoA + Orthophosphate <=> Propanoyl phosphate + CoA (R00921, EC 2.3.1.8). Catalysed by phosphate acetyltransferase: SMU_1043c.
- 2-Oxobutanoate <=> Propanoyl-CoA. 2-Oxobutanoate + CoA <=> Propanoyl-CoA + Formate (R06987, EC 2.3.1.54). Catalysed by formate C-acetyltransferase: pfl (SMU_402).
- Enzyme N6-(dihydrolipoyl)lysine => Enzyme N6-(lipoyl)lysine. Enzyme N6-(dihydrolipoyl)lysine + NAD+ <=> Enzyme N6-(lipoyl)lysine + NADH + H+ (R07618, EC 1.8.1.4). Catalysed by dihydrolipoyl dehydrogenase: adhD (SMU_130), pdhD (SMU_1424).
- Propanoate <=> Propanoyl phosphate. ATP + Propanoate <=> ADP + Propanoyl phosphate (R01353, EC 2.7.2.1). Catalysed by acetate kinase: ackA (SMU_1978).
- Acetyl-CoA => Malonyl-CoA. ATP + Acetyl-CoA + HCO3- <=> ADP + Orthophosphate + Malonyl-CoA (R00742, EC 6.4.1.2). Catalysed by acetyl-CoA carboxylase, biotin carboxylase subunit: accC (SMU_1736); acetyl-CoA carboxylase carboxyl transferase subunit alpha: accA (SMU_1734); acetyl-CoA carboxylase carboxyl transferase subunit beta: accD (SMU_1735); acetyl-CoA carboxylase biotin carboxyl carrier protein: bccP (SMU_1738).
- 2-Hydroxybutanoic acid <=> 2-Oxobutanoate. 2-Hydroxybutanoic acid + NAD+ <=> 2-Oxobutanoate + NADH + H+ (R01000, EC 1.1.1.27). Catalysed by L-lactate dehydrogenase: ldh (SMU_1115).
- Hydroxyacetone => Propane-1,2-diol. Propane-1,2-diol + NAD+ <=> Hydroxyacetone + NADH + H+ (R10717, EC 1.1.1.6). Catalysed by glycerol dehydrogenase: gldA (SMU_495).
- (S)-Lactaldehyde <=> Methylglyoxal. (S)-Lactaldehyde + NAD+ <=> Methylglyoxal + NADH + H+ (R10715, EC 1.1.1.6). Catalysed by glycerol dehydrogenase: gldA.
